EMBL GEMs Arsenophonus endosymbiont str Hangzhou of Nilaparvata lugens: Lipopolysaccharide Biosynthesis / Recycling
Organism: Arsenophonus endosymbiont str Hangzhou of Nilaparvata lugens
58 reactions and 46 genes.
The model file names no subsystems; reactions are grouped by the subsystem or pathway that their identifiers have in BiGG, VMH, KEGG or MetaCyc, so a group may be only a fragment of its pathway.

1. Enterobacterial common antigen transferase (flippase, cytoplasm to periplasm) (ECAtpp)
   Undecaprenyl-diphospho N-acetylglucosamine-N-acetylmannosaminuronate-N-acetamido-4,6-dideoxy-D-galactose [cytosol] => Undecaprenyl-diphospho N-acetylglucosamine-N-acetylmannosaminuronate-N-acetamido-4,6-dideoxy-D-galactose [periplasm]
   Genes: WP_032114331.1

2. Enterobacterial common antigen polymerase (periplasm) (ECAP1pp)
   2 Undecaprenyl-diphospho N-acetylglucosamine-N-acetylmannosaminuronate-N-acetamido-4,6-dideoxy-D-galactose => (enterobacterial common antigen)x2 undecaprenyl-diphosphate + H+ + Undecaprenyl diphosphate  (periplasm)
   Genes: WP_032114324.1 and WP_032114333.1

3. Enterobacterial common antigen polymerase (periplasm) (ECAP2pp)
   (enterobacterial common antigen)x2 undecaprenyl-diphosphate + Undecaprenyl-diphospho N-acetylglucosamine-N-acetylmannosaminuronate-N-acetamido-4,6-dideoxy-D-galactose => (enterobacterial common antigen)x3 undecaprenyl-diphosphate + H+ + Undecaprenyl diphosphate  (periplasm)
   Genes: WP_032114324.1 and WP_032114333.1

4. Enterobacterial common antigen polymerase (periplasm) (ECAP3pp)
   (enterobacterial common antigen)x3 undecaprenyl-diphosphate + Undecaprenyl-diphospho N-acetylglucosamine-N-acetylmannosaminuronate-N-acetamido-4,6-dideoxy-D-galactose => (enterobacterial common antigen)x4 undecaprenyl-diphosphate + H+ + Undecaprenyl diphosphate  (periplasm)
   Genes: WP_032114324.1 and WP_032114333.1

5. Enterobacterial common antigen (x4) O-antigen ligase (periplasm) (ECA4OALpp)
   Core oligosaccharide lipid A + (enterobacterial common antigen)x4 undecaprenyl-diphosphate => (enterobacterial common antigen)x4 core oligosaccharide lipid A + H+ + Undecaprenyl diphosphate  (periplasm)

6. Enterobacterial common antigen (x4) core oligosaccharide lipid A transport via ABC system (periplasm to extracellular) (ECA4COLIPAabctex)
   ATP [cytosol] + H2O [cytosol] + (enterobacterial common antigen)x4 core oligosaccharide lipid A [periplasm] => ADP [cytosol] + H+ [cytosol] + Phosphate [cytosol] + (enterobacterial common antigen)x4 core oligosaccharide lipid A [extracellular space]
   Genes: WP_032114418.1 and WP_032114419.1 and WP_032115663.1 and WP_032115664.1 and WP_052044899.1

7. KDO(2)-lipid IV A transport via ABC system (periplasm to extracellular) (K2L4Aabctex)
   ATP [cytosol] + H2O [cytosol] + KDO(2)-lipid IV(A) [periplasm] => ADP [cytosol] + H+ [cytosol] + Phosphate [cytosol] + KDO(2)-lipid IV(A) [extracellular space]
   Genes: WP_032114418.1 and WP_032114419.1 and WP_032115663.1 and WP_032115664.1 and WP_052044899.1

8. 3-deoxy -D-manno-octulosonic -acid 8-phosphate synthase (KDOPS), EC 2.5.1.55
   D-Arabinose 5-phosphate + H2O + Phosphoenolpyruvate => 3-Deoxy-D-manno-octulosonate 8-phosphate + Phosphate  (cytosol)
   Genes: WP_032115923.1

9. 3-deoxy-manno-octulosonate-8-phosphatase (KDOPP), EC 3.1.3.45
   H2O + 3-Deoxy-D-manno-octulosonate 8-phosphate => 3-Deoxy-D-manno-2-octulosonate + Phosphate  (cytosol)
   Genes: WP_032115665.1

10. 3-deoxy-manno-octulosonate cytidylyltransferase (KDOCT2), EC 2.7.7.38
   CTP + 3-Deoxy-D-manno-2-octulosonate => CMP-3-deoxy-D-manno-octulosonate + Diphosphate  (cytosol)
   Genes: WP_032116334.1

11. 3-deoxy-D-manno-octulosonic acid transferase (MOAT), EC 2.4.99.12
   CMP-3-deoxy-D-manno-octulosonate + 2,3,2'3'-Tetrakis(beta-hydroxymyristoyl)-D-glucosaminyl-1,6-beta-D-glucosamine 1,4'-bisphosphate => CMP + H+ + KDO-lipid IV(A)  (cytosol)
   Genes: WP_032115793.1

12. 3-deoxy-D-manno-octulosonic acid transferase (MOAT2), EC 2.4.99.13
   CMP-3-deoxy-D-manno-octulosonate + KDO-lipid IV(A) => CMP + H+ + KDO(2)-lipid IV(A)  (cytosol)
   Genes: WP_032115793.1

13. Endotoxin Synthesis (lauroyl transferase) (EDTXS1), EC 2.3.1.241
   Dodecanoyl-ACP (n-C12:0ACP) + KDO(2)-lipid IV(A) => Acyl carrier protein + KDO(2)-lipid IV(A) with laurate  (cytosol)

14. UDP-N-acetylglucosamine acyltransferase (UAGAAT), EC 2.3.1.129
   (R)-3-Hydroxytetradecanoyl-[acyl-carrier protein] + UDP-N-acetyl-D-glucosamine <=> Acyl carrier protein + UDP-3-O-(3-hydroxytetradecanoyl)-N-acetylglucosamine  (cytosol)
   Genes: WP_032115844.1 or (WP_032114618.1 and WP_032115844.1)

15. UDP-3-O-acetylglucosamine deacetylase (UHGADA), EC 3.5.1.108
   H2O + UDP-3-O-(3-hydroxytetradecanoyl)-N-acetylglucosamine => Acetate + UDP-3-O-(3-hydroxytetradecanoyl)-D-glucosamine  (cytosol)
   Genes: WP_032115391.1

16. UDP-3-O-(3-hydroxymyristoyl)glucosamine acyltransferase (U23GAAT), EC 2.3.1.191
   (R)-3-Hydroxytetradecanoyl-[acyl-carrier protein] + UDP-3-O-(3-hydroxytetradecanoyl)-D-glucosamine => Acyl carrier protein + H+ + UDP-2,3-bis(3-hydroxytetradecanoyl)glucosamine  (cytosol)
   Genes: WP_032115731.1

17. Lipid A disaccaride synthase (LPADSS), EC 2.4.1.182
   2,3-Bis(3-hydroxytetradecanoyl)-beta-D-glucosaminyl 1-phosphate + UDP-2,3-bis(3-hydroxytetradecanoyl)glucosamine => H+ + Lipid A Disaccharide + UDP  (cytosol)
   Genes: WP_032115845.1

18. Tetraacyldisaccharide 4'kinase (TDSK), EC 2.7.1.130
   ATP + Lipid A Disaccharide => ADP + H+ + 2,3,2'3'-Tetrakis(beta-hydroxymyristoyl)-D-glucosaminyl-1,6-beta-D-glucosamine 1,4'-bisphosphate  (cytosol)
   Genes: WP_032116331.1

19. UDP-sugar hydrolase (USHD), EC 3.6.1.54
   H2O + UDP-2,3-bis(3-hydroxytetradecanoyl)glucosamine => 2 H+ + 2,3-Bis(3-hydroxytetradecanoyl)-beta-D-glucosaminyl 1-phosphate + UMP  (cytosol)
   Genes: WP_032115151.1 or WP_032115160.1

20. Endotoxin Synthesis (myristoyl transferase) (EDTXS2), EC 2.3.1.243
   KDO(2)-lipid IV(A) with laurate + Myristoyl-ACP (n-C14:0ACP) => Acyl carrier protein + KDO(2)-lipid (A)  (cytosol)
   Genes: WP_032115896.1

21. Heptosyltransferase I (LPS core synthesis) (HEPT1), EC 2.4
   ADP-L-glycero-D-manno-heptose + KDO(2)-lipid (A) => ADP + H+ + Heptosyl-kdo2-lipidA  (cytosol)
   Genes: WP_032115792.1

22. Heptosyltransferase II (LPS core synthesis) (HEPT2), EC 2
   ADP-L-glycero-D-manno-heptose + Heptosyl-kdo2-lipidA => ADP + H+ + Heptosyl-heptosyl-kdo2-lipidA  (cytosol)
   Genes: WP_032115791.1

23. LPS heptose kinase I (LPS core synthesis) (HEPK1)
   ATP + Heptosyl-heptosyl-kdo2-lipidA => ADP + H+ + Phospho-heptosyl-heptosyl-kdo2-lipidA  (cytosol)
   Genes: WP_032115798.1

24. Heptosyltransferase III (LPS core synthesis) (HEPT3)
   ADP-L-glycero-D-manno-heptose + Phospho-heptosyl-heptosyl-kdo2-lipidA => ADP + H+ + Heptosyl-phospho-heptosyl-heptosyl-kdo2-lipidA  (cytosol)
   Genes: WP_032115800.1

25. LPS heptose kinase II (LPS core synthesis) (HEPK2)
   ATP + Heptosyl-phospho-heptosyl-heptosyl-kdo2-lipidA => ADP + H+ + Phospho-heptosyl-phospho-heptosyl-heptosyl-kdo2-lipidA  (cytosol)

26. 3-deoxy-D-manno-octulosonic acid transferase III (LPS core biosynthesis) (MOAT3C)
   CMP-3-deoxy-D-manno-octulosonate + Phospho-heptosyl-phospho-heptosyl-heptosyl-kdo2-lipidA => CMP + H+ + Kdo-phospho-heptosyl-phospho-heptosyl-heptosyl-kdo2-lipidA  (cytosol)

27. Rhamnosyltransferase I (LPS core biosynthesis) (RHAT1)
   DTDP-L-rhamnose + Kdo-phospho-heptosyl-phospho-heptosyl-heptosyl-kdo2-lipidA => DTDP + H+ + Inner core oligosaccharide lipid A (E coli)  (cytosol)

28. Glucosyltransferase I (LPS core synthesis) (GLCTR1)
   Inner core oligosaccharide lipid A (E coli) + UDPglucose => Glucosyl-inner core oligosaccharide lipid A + H+ + UDP  (cytosol)
   Genes: WP_032115799.1

29. Galactosyltransferase I (LPS core synthesis) (GALT1)
   Glucosyl-inner core oligosaccharide lipid A + UDPglucose => Galactosyl-glucosyl-inner core oligosaccharide lipid A + H+ + UDP  (cytosol)
   Genes: WP_032115383.1

30. Glucosyltransferase II (LPS core synthesis) (GLCTR2)
   Galactosyl-glucosyl-inner core oligosaccharide lipid A + UDPglucose => Glucosyl-galactosyl-glucosyl-inner core oligosaccharide lipid A + H+ + UDP  (cytosol)
   Genes: WP_032115797.1

31. Glucosyltransferase III (LPS core synthesis) (GLCTR3)
   Glucosyl-galactosyl-glucosyl-inner core oligosaccharide lipid A + UDPglucose => Glucosyl-glucosyl-galactosyl-glucosyl-inner core oligosaccharide lipid A + H+ + UDP  (cytosol)

32. Heptosyltransferase IV (LPS core synthesis) (HEPT4), EC 2.4.1.56
   ADP-L-glycero-D-manno-heptose + Glucosyl-glucosyl-galactosyl-glucosyl-inner core oligosaccharide lipid A => ADP + Core oligosaccharide lipid A + H+  (cytosol)

33. Core oligosaccharide lipid A transport via ABC system (periplasm) (COLIPAabcpp)
   ATP [cytosol] + Core oligosaccharide lipid A [cytosol] + H2O [cytosol] => ADP [cytosol] + H+ [cytosol] + Phosphate [cytosol] + Core oligosaccharide lipid A [periplasm]
   Genes: WP_032116363.1

34. Core oligosaccharide lipid A transport via ABC system (periplasm to extracellular) (COLIPAabctex)
   ATP [cytosol] + H2O [cytosol] + Core oligosaccharide lipid A [periplasm] => ADP [cytosol] + H+ [cytosol] + Phosphate [cytosol] + Core oligosaccharide lipid A [extracellular space]
   Genes: WP_032114418.1 and WP_032114419.1 and WP_032115663.1 and WP_032115664.1 and WP_052044899.1

35. Core oligosaccharide lipid A:hexadecanoate transferase (n-C16:0) (extracellular membrane) (LIPAHT2ex)
   Core oligosaccharide lipid A + H+ + Hexadecanoate (n-C16:0) => H2O + Hepta-acylated core oligosaccharide lipid A (E. coli)  (extracellular space)
   Genes: WP_032114845.1

36. 4-amino-4-deoxy-L-arabinotransferase (LPS lipid A modification, periplasmic face of membrane)) (LA4NTpp)
   Core oligosaccharide lipid A + Undecaprenyl phosphate-4-amino-4-deoxy-L-arabinose => 4-Amino-4-deoxy-L-arabinose modified core oligosaccharide lipid A + Undecaprenyl phosphate  (periplasm)
   Genes: WP_032115962.1

37. Arabinose modified core oligosaccharide lipid A transport via ABC system (periplasm to extracellular) (ACOLIPAabctex)
   ATP [cytosol] + H2O [cytosol] + 4-Amino-4-deoxy-L-arabinose modified core oligosaccharide lipid A [periplasm] => ADP [cytosol] + H+ [cytosol] + Phosphate [cytosol] + 4-Amino-4-deoxy-L-arabinose modified core oligosaccharide lipid A [extracellular space]
   Genes: WP_032114418.1 and WP_032114419.1 and WP_032115663.1 and WP_032115664.1 and WP_052044899.1

38. Undecaprenyl phosphate transport (cytoplasm to periplasm) (UDCPPtppi)
   Undecaprenyl phosphate [periplasm] => Undecaprenyl phosphate [cytosol]

39. Undecaprenyl phosphate-L-Ara4FN transferase (UPLA4FNT)
   Undecaprenyl phosphate + Uridine 5''-diphospho-{beta}-4-deoxy-4-formamido-L-arabinose => Undecaprenyl phosphate-4-amino-4-formyl-L-arabinose + UDP  (cytosol)
   Genes: WP_032115965.1

40. Undecaprenyl phosphate-L-Ara4FN formylase (UPLA4FNF)
   H2O + Undecaprenyl phosphate-4-amino-4-formyl-L-arabinose => Formate + Undecaprenyl phosphate-4-amino-4-deoxy-L-arabinose  (cytosol)
   Genes: WP_032115963.1

41. Transport (cytoplasm to periplasm) (ULA4Ntppi)
   Undecaprenyl phosphate-4-amino-4-deoxy-L-arabinose [cytosol] => Undecaprenyl phosphate-4-amino-4-deoxy-L-arabinose [periplasm]
   Genes: WP_032115960.1 and WP_032115961.1

42. Lipid A transport via ABC system (periplasm) (LIPAabcpp)
   ATP [cytosol] + H2O [cytosol] + KDO(2)-lipid (A) [cytosol] => ADP [cytosol] + H+ [cytosol] + Phosphate [cytosol] + KDO(2)-lipid (A) [periplasm]
   Genes: WP_032116244.1 or WP_032116363.1

43. Lipid A transport via ABC system (periplasm to extracellular) (LIPAabctex)
   ATP [cytosol] + H2O [cytosol] + KDO(2)-lipid (A) [periplasm] => ADP [cytosol] + H+ [cytosol] + Phosphate [cytosol] + KDO(2)-lipid (A) [extracellular space]
   Genes: WP_032114418.1 and WP_032114419.1 and WP_032115663.1 and WP_032115664.1 and WP_052044899.1

44. Lipid A:hexadecanoate transferase (n-C16:0) (extracellular membrane) (LIPAHTex)
   H+ + Hexadecanoate (n-C16:0) + KDO(2)-lipid (A) => H2O + Hepta-acylated KDO(2)-lipid (A)  (extracellular space)
   Genes: WP_032114845.1

45. Phosphoethanolamine transferase (c-C16:1) (PETNT161pp)
   KDO(2)-lipid (A) + Phosphatidylethanolamine (dihexadec-9enoyl, n-C16:1) => 1,2-Diacyl-sn-glycerol (dihexadec-9-enoyl, n-C16:1) + Phosphoethanolamine KDO(2)-lipid (A)  (periplasm)
   Genes: WP_032116712.1

46. Phosphoethanolamine lipid A transport via ABC system (periplasm to extracellular) (ENLIPAabctex)
   ATP [cytosol] + H2O [cytosol] + Phosphoethanolamine KDO(2)-lipid (A) [periplasm] => ADP [cytosol] + H+ [cytosol] + Phosphate [cytosol] + Phosphoethanolamine KDO(2)-lipid (A) [extracellular space]
   Genes: WP_032114418.1 and WP_032114419.1 and WP_032115663.1 and WP_032115664.1 and WP_052044899.1

47. Endotoxin Synthesis (palmitoleoyl ACP) (EDTXS3)
   Cis-hexadec-9-enoyl-[acyl-carrier protein] (n-C16:1) + KDO(2)-lipid IV(A) => Acyl carrier protein + KDO(2)-lipid IV(A) with palmitoleoyl  (cytosol)

48. Endotoxin Synthesis (myristoyl transferase) (EDTXS4)
   KDO(2)-lipid IV(A) with palmitoleoyl + Myristoyl-ACP (n-C14:0ACP) => Acyl carrier protein + Cold adapted KDO(2)-lipid (A)  (cytosol)
   Genes: WP_032115896.1

49. Lipid (cold) A transport via ABC system (periplasm) (LIPACabcpp)
   ATP [cytosol] + H2O [cytosol] + Cold adapted KDO(2)-lipid (A) [cytosol] => ADP [cytosol] + H+ [cytosol] + Phosphate [cytosol] + Cold adapted KDO(2)-lipid (A) [periplasm]
   Genes: WP_032116363.1

50. Cold lipid A transport via ABC system (periplasm to extracellular) (CLIPAabctex)
   ATP [cytosol] + H2O [cytosol] + Cold adapted KDO(2)-lipid (A) [periplasm] => ADP [cytosol] + H+ [cytosol] + Phosphate [cytosol] + Cold adapted KDO(2)-lipid (A) [extracellular space]
   Genes: WP_032114418.1 and WP_032114419.1 and WP_032115663.1 and WP_032115664.1 and WP_052044899.1

51. Sedoheptulose 7-phosphate isomerase (S7PI), EC 5.3.1.28
   Sedoheptulose 7-phosphate => D-Glycero-D-manno-heptose 7-phosphate  (cytosol)
   Genes: WP_026821383.1 or WP_032115510.1 or WP_032116432.1

52. D-glycero-D-manno-heptose 7-phosphate kinase (GMHEPK)
   ATP + D-Glycero-D-manno-heptose 7-phosphate => ADP + D-Glycero-D-manno-heptose 1,7-bisphosphate + H+  (cytosol)
   Genes: WP_032114521.1

53. D-glycero-D-manno-heptose 1,7-bisphosphate phosphatase (GMHEPPA)
   D-Glycero-D-manno-heptose 1,7-bisphosphate + H2O => D-Glycero-D-manno-heptose 1-phosphate + Phosphate  (cytosol)
   Genes: WP_032115745.1

54. D-glycero-D-manno-hepose 1-phosphate adenyltransferase (GMHEPAT), EC 2.7.7.70
   ATP + D-Glycero-D-manno-heptose 1-phosphate + H+ => ADP-D-glycero-D-manno-heptose + Diphosphate  (cytosol)
   Genes: WP_032114521.1

55. ADP-D-glycero-D-manno-heptose epimerase (AGMHE), EC 5.1.3.20
   ADP-D-glycero-D-manno-heptose => ADP-L-glycero-D-manno-heptose  (cytosol)
   Genes: WP_032115790.1

56. UDP-glucuronate C-4'' decarboxylase (UDPGDC), EC 1.1.1.305
   NAD+ + UDP-D-glucuronate => CO2 + NADH + UDP-4-keto-pyranose  (cytosol)
   Genes: WP_032115964.1

57. UDP-4''-ketopentose:UDP-4-amino-4-deoxy-L-arabinose aminotransferase (UDPKAAT), EC 2.6.1.87
   L-Glutamate + UDP-4-keto-pyranose <=> 2-Oxoglutarate + Uridine 5''-diphospho-{beta}-4-deoxy-4-amino-L-arabinose  (cytosol)
   Genes: WP_032115966.1 or WP_032116129.1

58. UDP-L-Ara4N formyltransferase (ULA4NFT), EC 2.1.2.13
   10-Formyltetrahydrofolate + Uridine 5''-diphospho-{beta}-4-deoxy-4-amino-L-arabinose => H+ + 5,6,7,8-Tetrahydrofolate + Uridine 5''-diphospho-{beta}-4-deoxy-4-formamido-L-arabinose  (cytosol)
   Genes: WP_032115964.1